Metabolic pathways - Pseudomonas putida W619 (part 1 of 9)
KEGG pathway ppw01100
Organism: Pseudomonas putida W619 (Prokaryotes > Bacteria > other Gammaproteobacteria > Pseudomonas)
Derived from the reference map by orthology, which does not show that the pathway is active here.
Class: Pathway map

## Fatty acid biosynthesis, elongation (module M00083, complete in this genome)
(1) Acetyl-[acyl-carrier protein] + Malonyl-[acyl-carrier protein] <=> Acetoacetyl-[acp]. Acetyl-[acyl-carrier protein] + Malonyl-[acyl-carrier protein] <=> Acetoacetyl-[acp] + CO2 + Acyl-carrier protein (R04355, EC 2.3.1.179, 2.3.1.41). Catalysed by 3-oxoacyl-[acyl-carrier-protein] synthase I: PputW619_3498; 3-oxoacyl-[acyl-carrier-protein] synthase II: PputW619_1527.
(2) Acetoacetyl-[acp] <=> (3R)-3-Hydroxybutanoyl-[acyl-carrier protein]. (3R)-3-Hydroxybutanoyl-[acyl-carrier protein] + NADP+ <=> Acetoacetyl-[acp] + NADPH + H+ (R04533, EC 1.1.1.100). Catalysed by 3-oxoacyl-[acyl-carrier protein] reductase: PputW619_1463, PputW619_1525, PputW619_1689, PputW619_4583.
(3) (3R)-3-Hydroxybutanoyl-[acyl-carrier protein] <=> But-2-enoyl-[acyl-carrier protein]. (3R)-3-Hydroxybutanoyl-[acyl-carrier protein] <=> But-2-enoyl-[acyl-carrier protein] + H2O (R04428, EC 4.2.1.59). Catalysed by 3-hydroxyacyl-[acyl-carrier protein] dehydratase / trans-2-decenoyl-[acyl-carrier protein] isomerase: PputW619_3497; 3-hydroxyacyl-[acyl-carrier-protein] dehydratase: PputW619_4071.
(4) But-2-enoyl-[acyl-carrier protein] <=> Butyryl-[acp]. Butyryl-[acp] + NAD+ <=> But-2-enoyl-[acyl-carrier protein] + NADH + H+ (R04429, EC 1.3.1.9). Catalysed by enoyl-[acyl-carrier protein] reductase / trans-2-enoyl-CoA reductase (NAD+): PputW619_0804.
(5) Butyryl-[acp] + Malonyl-[acyl-carrier protein] <=> 3-Oxohexanoyl-[acp]. Butyryl-[acp] + Malonyl-[acyl-carrier protein] <=> 3-Oxohexanoyl-[acp] + CO2 + Acyl-carrier protein (R04952, EC 2.3.1.179, 2.3.1.41). Catalysed by 3-oxoacyl-[acyl-carrier-protein] synthase I: PputW619_3498; 3-oxoacyl-[acyl-carrier-protein] synthase II: PputW619_1527.
(6) 3-Oxohexanoyl-[acp] <=> (3R)-3-Hydroxyhexanoyl-[acyl-carrier protein]. (3R)-3-Hydroxyhexanoyl-[acyl-carrier protein] + NADP+ <=> 3-Oxohexanoyl-[acp] + NADPH + H+ (R04953, EC 1.1.1.100). Catalysed by 3-oxoacyl-[acyl-carrier protein] reductase: PputW619_1463, PputW619_1525, PputW619_1689, PputW619_4583.
(7) (3R)-3-Hydroxyhexanoyl-[acyl-carrier protein] <=> trans-Hex-2-enoyl-[acp]. (3R)-3-Hydroxyhexanoyl-[acyl-carrier protein] <=> trans-Hex-2-enoyl-[acp] + H2O (R04954, EC 4.2.1.59). Catalysed by 3-hydroxyacyl-[acyl-carrier protein] dehydratase / trans-2-decenoyl-[acyl-carrier protein] isomerase: PputW619_3497; 3-hydroxyacyl-[acyl-carrier-protein] dehydratase: PputW619_4071.
(8) trans-Hex-2-enoyl-[acp] <=> Hexanoyl-[acp]. Hexanoyl-[acp] + NAD+ <=> trans-Hex-2-enoyl-[acp] + NADH + H+ (R04955, EC 1.3.1.9). Catalysed by enoyl-[acyl-carrier protein] reductase / trans-2-enoyl-CoA reductase (NAD+): PputW619_0804.
(9) Hexanoyl-[acp] + Malonyl-[acyl-carrier protein] <=> 3-Oxooctanoyl-[acp]. Hexanoyl-[acp] + Malonyl-[acyl-carrier protein] <=> 3-Oxooctanoyl-[acp] + CO2 + Acyl-carrier protein (R04957, EC 2.3.1.179, 2.3.1.41). Catalysed by 3-oxoacyl-[acyl-carrier-protein] synthase I: PputW619_3498; 3-oxoacyl-[acyl-carrier-protein] synthase II: PputW619_1527.
(10) 3-Oxooctanoyl-[acp] <=> (3R)-3-Hydroxyoctanoyl-[acyl-carrier protein]. (3R)-3-Hydroxyoctanoyl-[acyl-carrier protein] + NADP+ <=> 3-Oxooctanoyl-[acp] + NADPH + H+ (R04536, EC 1.1.1.100). Catalysed by 3-oxoacyl-[acyl-carrier protein] reductase: PputW619_1463, PputW619_1525, PputW619_1689, PputW619_4583.
(11) (3R)-3-Hydroxyoctanoyl-[acyl-carrier protein] <=> trans-Oct-2-enoyl-[acp]. (3R)-3-Hydroxyoctanoyl-[acyl-carrier protein] <=> trans-Oct-2-enoyl-[acp] + H2O (R04537, EC 4.2.1.59). Catalysed by 3-hydroxyacyl-[acyl-carrier protein] dehydratase / trans-2-decenoyl-[acyl-carrier protein] isomerase: PputW619_3497; 3-hydroxyacyl-[acyl-carrier-protein] dehydratase: PputW619_4071.
(12) trans-Oct-2-enoyl-[acp] <=> Octanoyl-[acp]. Octanoyl-[acp] + NAD+ <=> trans-Oct-2-enoyl-[acp] + NADH + H+ (R04958, EC 1.3.1.9). Catalysed by enoyl-[acyl-carrier protein] reductase / trans-2-enoyl-CoA reductase (NAD+): PputW619_0804.
(13) Octanoyl-[acp] + Malonyl-[acyl-carrier protein] <=> 3-Oxodecanoyl-[acp]. Octanoyl-[acp] + Malonyl-[acyl-carrier protein] <=> 3-Oxodecanoyl-[acp] + CO2 + Acyl-carrier protein (R04960, EC 2.3.1.179, 2.3.1.41). Catalysed by 3-oxoacyl-[acyl-carrier-protein] synthase I: PputW619_3498; 3-oxoacyl-[acyl-carrier-protein] synthase II: PputW619_1527.
(14) 3-Oxodecanoyl-[acp] <=> (3R)-3-Hydroxydecanoyl-[acyl-carrier protein]. (3R)-3-Hydroxydecanoyl-[acyl-carrier protein] + NADP+ <=> 3-Oxodecanoyl-[acp] + NADPH (R04534, EC 1.1.1.100). Catalysed by 3-oxoacyl-[acyl-carrier protein] reductase: PputW619_1463, PputW619_1525, PputW619_1689, PputW619_4583.
(15) (3R)-3-Hydroxydecanoyl-[acyl-carrier protein] <=> trans-Dec-2-enoyl-[acp]. (3R)-3-Hydroxydecanoyl-[acyl-carrier protein] <=> trans-Dec-2-enoyl-[acp] + H2O (R04535, EC 4.2.1.59). Catalysed by 3-hydroxyacyl-[acyl-carrier protein] dehydratase / trans-2-decenoyl-[acyl-carrier protein] isomerase: PputW619_3497; 3-hydroxyacyl-[acyl-carrier-protein] dehydratase: PputW619_4071.
(16) trans-Dec-2-enoyl-[acp] <=> Decanoyl-[acp]. Decanoyl-[acp] + NAD+ <=> trans-Dec-2-enoyl-[acp] + NADH + H+ (R04961, EC 1.3.1.9). Catalysed by enoyl-[acyl-carrier protein] reductase / trans-2-enoyl-CoA reductase (NAD+): PputW619_0804.
(17) Decanoyl-[acp] + Malonyl-[acyl-carrier protein] <=> 3-Oxododecanoyl-[acp]. Decanoyl-[acp] + Malonyl-[acyl-carrier protein] <=> 3-Oxododecanoyl-[acp] + CO2 + Acyl-carrier protein (R04963, EC 2.3.1.179, 2.3.1.41). Catalysed by 3-oxoacyl-[acyl-carrier-protein] synthase I: PputW619_3498; 3-oxoacyl-[acyl-carrier-protein] synthase II: PputW619_1527.
(18) 3-Oxododecanoyl-[acp] <=> (3R)-3-Hydroxydodecanoyl-[acyl-carrier protein]. (3R)-3-Hydroxydodecanoyl-[acyl-carrier protein] + NADP+ <=> 3-Oxododecanoyl-[acp] + NADPH + H+ (R04964, EC 1.1.1.100). Catalysed by 3-oxoacyl-[acyl-carrier protein] reductase: PputW619_1463, PputW619_1525, PputW619_1689, PputW619_4583.
(19) (3R)-3-Hydroxydodecanoyl-[acyl-carrier protein] <=> trans-Dodec-2-enoyl-[acp]. (3R)-3-Hydroxydodecanoyl-[acyl-carrier protein] <=> trans-Dodec-2-enoyl-[acp] + H2O (R04965, EC 4.2.1.59). Catalysed by 3-hydroxyacyl-[acyl-carrier protein] dehydratase / trans-2-decenoyl-[acyl-carrier protein] isomerase: PputW619_3497; 3-hydroxyacyl-[acyl-carrier-protein] dehydratase: PputW619_4071.
(20) trans-Dodec-2-enoyl-[acp] <=> Dodecanoyl-[acyl-carrier protein]. Dodecanoyl-[acyl-carrier protein] + NAD+ <=> trans-Dodec-2-enoyl-[acp] + NADH + H+ (R04724, EC 1.3.1.9). Catalysed by enoyl-[acyl-carrier protein] reductase / trans-2-enoyl-CoA reductase (NAD+): PputW619_0804.
(21) Dodecanoyl-[acyl-carrier protein] + Malonyl-[acyl-carrier protein] <=> 3-Oxotetradecanoyl-[acp]. Dodecanoyl-[acyl-carrier protein] + Malonyl-[acyl-carrier protein] <=> 3-Oxotetradecanoyl-[acp] + CO2 + Acyl-carrier protein (R04726, EC 2.3.1.179, 2.3.1.41). Catalysed by 3-oxoacyl-[acyl-carrier-protein] synthase I: PputW619_3498; 3-oxoacyl-[acyl-carrier-protein] synthase II: PputW619_1527.
(22) 3-Oxotetradecanoyl-[acp] <=> (3R)-3-Hydroxytetradecanoyl-[acyl-carrier protein]. (3R)-3-Hydroxytetradecanoyl-[acyl-carrier protein] + NADP+ <=> 3-Oxotetradecanoyl-[acp] + NADPH + H+ (R04566, EC 1.1.1.100). Catalysed by 3-oxoacyl-[acyl-carrier protein] reductase: PputW619_1463, PputW619_1525, PputW619_1689, PputW619_4583.
(23) (3R)-3-Hydroxytetradecanoyl-[acyl-carrier protein] <=> trans-Tetradec-2-enoyl-[acp]. (3R)-3-Hydroxytetradecanoyl-[acyl-carrier protein] <=> trans-Tetradec-2-enoyl-[acp] + H2O (R04568, EC 4.2.1.59). Catalysed by 3-hydroxyacyl-[acyl-carrier protein] dehydratase / trans-2-decenoyl-[acyl-carrier protein] isomerase: PputW619_3497; 3-hydroxyacyl-[acyl-carrier-protein] dehydratase: PputW619_4071.
(24) trans-Tetradec-2-enoyl-[acp] <=> Tetradecanoyl-[acp]. Tetradecanoyl-[acp] + NAD+ <=> trans-Tetradec-2-enoyl-[acp] + NADH + H+ (R04966, EC 1.3.1.9). Catalysed by enoyl-[acyl-carrier protein] reductase / trans-2-enoyl-CoA reductase (NAD+): PputW619_0804.
(25) Tetradecanoyl-[acp] + Malonyl-[acyl-carrier protein] <=> 3-Oxohexadecanoyl-[acp]. Tetradecanoyl-[acp] + Malonyl-[acyl-carrier protein] <=> 3-Oxohexadecanoyl-[acp] + CO2 + Acyl-carrier protein (R04968, EC 2.3.1.179, 2.3.1.41). Catalysed by 3-oxoacyl-[acyl-carrier-protein] synthase I: PputW619_3498; 3-oxoacyl-[acyl-carrier-protein] synthase II: PputW619_1527.
(26) 3-Oxohexadecanoyl-[acp] <=> (3R)-3-Hydroxypalmitoyl-[acyl-carrier protein]. (3R)-3-Hydroxypalmitoyl-[acyl-carrier protein] + NADP+ <=> 3-Oxohexadecanoyl-[acp] + NADPH + H+ (R04543, EC 1.1.1.100). Catalysed by 3-oxoacyl-[acyl-carrier protein] reductase: PputW619_1463, PputW619_1525, PputW619_1689, PputW619_4583.
(27) (3R)-3-Hydroxypalmitoyl-[acyl-carrier protein] <=> trans-Hexadec-2-enoyl-[acp]. (3R)-3-Hydroxypalmitoyl-[acyl-carrier protein] <=> trans-Hexadec-2-enoyl-[acp] + H2O (R04544, EC 4.2.1.59). Catalysed by 3-hydroxyacyl-[acyl-carrier protein] dehydratase / trans-2-decenoyl-[acyl-carrier protein] isomerase: PputW619_3497; 3-hydroxyacyl-[acyl-carrier-protein] dehydratase: PputW619_4071.
(28) trans-Hexadec-2-enoyl-[acp] <=> Hexadecanoyl-[acp]. Hexadecanoyl-[acp] + NAD+ <=> trans-Hexadec-2-enoyl-[acp] + NADH + H+ (R04969, EC 1.3.1.9). Catalysed by enoyl-[acyl-carrier protein] reductase / trans-2-enoyl-CoA reductase (NAD+): PputW619_0804.

## beta-Oxidation (module M00087, complete in this genome)
(1) Palmitoyl-CoA <=> trans-Hexadec-2-enoyl-CoA. Palmitoyl-CoA + FAD <=> trans-Hexadec-2-enoyl-CoA + FADH2 (R01279, EC 1.3.3.6, 1.3.8.7, 1.3.99.-). Catalysed by acyl-CoA oxidase: PputW619_4651; acyl-CoA dehydrogenase: PputW619_3046, PputW619_3063, PputW619_3347; acyl-CoA dehydrogenase: PputW619_1503.
(2) trans-Hexadec-2-enoyl-CoA <=> (S)-3-Hydroxyhexadecanoyl-CoA. (S)-3-Hydroxyhexadecanoyl-CoA <=> trans-Hexadec-2-enoyl-CoA + H2O (R04738, EC 4.2.1.17). Catalysed by enoyl-CoA hydratase: PputW619_2625, PputW619_3454; 3-hydroxyacyl-CoA dehydrogenase / enoyl-CoA hydratase / 3-hydroxybutyryl-CoA epimerase / enoyl-CoA isomerase: PputW619_1652.
(3) (S)-3-Hydroxyhexadecanoyl-CoA <=> 3-Oxopalmitoyl-CoA. (S)-3-Hydroxyhexadecanoyl-CoA + NAD+ <=> 3-Oxopalmitoyl-CoA + NADH + H+ (R04737, EC 1.1.1.35). Catalysed by 3-hydroxyacyl-CoA dehydrogenase / enoyl-CoA hydratase / 3-hydroxybutyryl-CoA epimerase / enoyl-CoA isomerase: PputW619_1652.
(4) 3-Oxopalmitoyl-CoA <=> Tetradecanoyl-CoA + Acetyl-CoA. Tetradecanoyl-CoA + Acetyl-CoA <=> CoA + 3-Oxopalmitoyl-CoA (R03991, EC 2.3.1.16). Catalysed by acetyl-CoA acyltransferase: PputW619_1653, PputW619_3344.
(5) Tetradecanoyl-CoA <=> trans-Tetradec-2-enoyl-CoA. Tetradecanoyl-CoA + FAD <=> trans-Tetradec-2-enoyl-CoA + FADH2 (R03990, EC 1.3.3.6, 1.3.8.7, 1.3.99.-). Catalysed by acyl-CoA oxidase: PputW619_4651; acyl-CoA dehydrogenase: PputW619_3046, PputW619_3063, PputW619_3347; acyl-CoA dehydrogenase: PputW619_1503.
(6) trans-Tetradec-2-enoyl-CoA <=> (S)-3-Hydroxytetradecanoyl-CoA. (S)-3-Hydroxytetradecanoyl-CoA <=> trans-Tetradec-2-enoyl-CoA + H2O (R04740, EC 4.2.1.17). Catalysed by enoyl-CoA hydratase: PputW619_2625, PputW619_3454; 3-hydroxyacyl-CoA dehydrogenase / enoyl-CoA hydratase / 3-hydroxybutyryl-CoA epimerase / enoyl-CoA isomerase: PputW619_1652.
(7) (S)-3-Hydroxytetradecanoyl-CoA <=> 3-Oxotetradecanoyl-CoA. (S)-3-Hydroxytetradecanoyl-CoA + NAD+ <=> 3-Oxotetradecanoyl-CoA + NADH (R04739, EC 1.1.1.35). Catalysed by 3-hydroxyacyl-CoA dehydrogenase / enoyl-CoA hydratase / 3-hydroxybutyryl-CoA epimerase / enoyl-CoA isomerase: PputW619_1652.
(8) 3-Oxotetradecanoyl-CoA <=> Lauroyl-CoA + Acetyl-CoA. Lauroyl-CoA + Acetyl-CoA <=> CoA + 3-Oxotetradecanoyl-CoA (R03858, EC 2.3.1.16). Catalysed by acetyl-CoA acyltransferase: PputW619_1653, PputW619_3344.
(9) Lauroyl-CoA <=> 2-trans-Dodecenoyl-CoA. Lauroyl-CoA + FAD <=> 2-trans-Dodecenoyl-CoA + FADH2 (R03857, EC 1.3.3.6, 1.3.8.7, 1.3.99.-). Catalysed by acyl-CoA oxidase: PputW619_4651; acyl-CoA dehydrogenase: PputW619_3046, PputW619_3063, PputW619_3347; acyl-CoA dehydrogenase: PputW619_1503.
(10) 2-trans-Dodecenoyl-CoA <=> (S)-3-Hydroxydodecanoyl-CoA. (S)-3-Hydroxydodecanoyl-CoA <=> 2-trans-Dodecenoyl-CoA + H2O (R04170, EC 4.2.1.17). Catalysed by enoyl-CoA hydratase: PputW619_2625, PputW619_3454; 3-hydroxyacyl-CoA dehydrogenase / enoyl-CoA hydratase / 3-hydroxybutyryl-CoA epimerase / enoyl-CoA isomerase: PputW619_1652.
(11) (S)-3-Hydroxydodecanoyl-CoA <=> 3-Oxododecanoyl-CoA. (S)-3-Hydroxydodecanoyl-CoA + NAD+ <=> 3-Oxododecanoyl-CoA + NADH + H+ (R04741, EC 1.1.1.35). Catalysed by 3-hydroxyacyl-CoA dehydrogenase / enoyl-CoA hydratase / 3-hydroxybutyryl-CoA epimerase / enoyl-CoA isomerase: PputW619_1652.
(12) 3-Oxododecanoyl-CoA <=> Decanoyl-CoA + Acetyl-CoA. Decanoyl-CoA + Acetyl-CoA <=> CoA + 3-Oxododecanoyl-CoA (R04742, EC 2.3.1.16). Catalysed by acetyl-CoA acyltransferase: PputW619_1653, PputW619_3344.
(13) Decanoyl-CoA <=> trans-Dec-2-enoyl-CoA. Decanoyl-CoA + FAD <=> trans-Dec-2-enoyl-CoA + FADH2 (R04754, EC 1.3.3.6, 1.3.8.7, 1.3.99.-). Catalysed by acyl-CoA oxidase: PputW619_4651; acyl-CoA dehydrogenase: PputW619_3046, PputW619_3063, PputW619_3347; acyl-CoA dehydrogenase: PputW619_1503.
(14) trans-Dec-2-enoyl-CoA <=> (S)-Hydroxydecanoyl-CoA. (S)-Hydroxydecanoyl-CoA <=> trans-Dec-2-enoyl-CoA + H2O (R04744, EC 4.2.1.17). Catalysed by enoyl-CoA hydratase: PputW619_2625, PputW619_3454; 3-hydroxyacyl-CoA dehydrogenase / enoyl-CoA hydratase / 3-hydroxybutyryl-CoA epimerase / enoyl-CoA isomerase: PputW619_1652.
(15) (S)-Hydroxydecanoyl-CoA <=> 3-Oxodecanoyl-CoA. Reaction R04743. No gene is listed for this step.
(16) 3-Oxodecanoyl-CoA <=> Octanoyl-CoA + Acetyl-CoA. Octanoyl-CoA + Acetyl-CoA <=> CoA + 3-Oxodecanoyl-CoA (R03778, EC 2.3.1.16). Catalysed by acetyl-CoA acyltransferase: PputW619_1653, PputW619_3344.
(17) Octanoyl-CoA <=> trans-Oct-2-enoyl-CoA. Octanoyl-CoA + FAD <=> trans-Oct-2-enoyl-CoA + FADH2 (R03777, EC 1.3.3.6, 1.3.8.7, 1.3.99.-). Catalysed by acyl-CoA oxidase: PputW619_4651; acyl-CoA dehydrogenase: PputW619_3046, PputW619_3063, PputW619_3347; acyl-CoA dehydrogenase: PputW619_1503.
(18) trans-Oct-2-enoyl-CoA <=> (S)-3-Hydroxyoctanoyl-CoA. (S)-3-Hydroxyoctanoyl-CoA <=> trans-Oct-2-enoyl-CoA + H2O (R04746, EC 4.2.1.17). Catalysed by enoyl-CoA hydratase: PputW619_2625, PputW619_3454; 3-hydroxyacyl-CoA dehydrogenase / enoyl-CoA hydratase / 3-hydroxybutyryl-CoA epimerase / enoyl-CoA isomerase: PputW619_1652.
(19) (S)-3-Hydroxyoctanoyl-CoA <=> 3-Oxooctanoyl-CoA. (S)-3-Hydroxyoctanoyl-CoA + NAD+ <=> 3-Oxooctanoyl-CoA + NADH + H+ (R04745, EC 1.1.1.35). Catalysed by 3-hydroxyacyl-CoA dehydrogenase / enoyl-CoA hydratase / 3-hydroxybutyryl-CoA epimerase / enoyl-CoA isomerase: PputW619_1652.
(20) 3-Oxooctanoyl-CoA <=> Hexanoyl-CoA + Acetyl-CoA. Hexanoyl-CoA + Acetyl-CoA <=> CoA + 3-Oxooctanoyl-CoA (R04747, EC 2.3.1.16). Catalysed by acetyl-CoA acyltransferase: PputW619_1653, PputW619_3344.
(21) Hexanoyl-CoA <=> trans-Hex-2-enoyl-CoA. Hexanoyl-CoA + FAD <=> trans-Hex-2-enoyl-CoA + FADH2 (R04751, EC 1.3.3.6, 1.3.8.1, 1.3.8.7, 1.3.99.-). Catalysed by acyl-CoA oxidase: PputW619_4651; butyryl-CoA dehydrogenase: PputW619_3455; acyl-CoA dehydrogenase: PputW619_3046, PputW619_3063, PputW619_3347; acyl-CoA dehydrogenase: PputW619_1503.
(22) trans-Hex-2-enoyl-CoA <=> (S)-Hydroxyhexanoyl-CoA. (S)-Hydroxyhexanoyl-CoA <=> trans-Hex-2-enoyl-CoA + H2O (R04749, EC 4.2.1.17). Catalysed by enoyl-CoA hydratase: PputW619_2625, PputW619_3454; 3-hydroxyacyl-CoA dehydrogenase / enoyl-CoA hydratase / 3-hydroxybutyryl-CoA epimerase / enoyl-CoA isomerase: PputW619_1652.
(23) (S)-Hydroxyhexanoyl-CoA <=> 3-Oxohexanoyl-CoA. (S)-Hydroxyhexanoyl-CoA + NAD+ <=> 3-Oxohexanoyl-CoA + NADH + H+ (R04748, EC 1.1.1.35). Catalysed by 3-hydroxyacyl-CoA dehydrogenase / enoyl-CoA hydratase / 3-hydroxybutyryl-CoA epimerase / enoyl-CoA isomerase: PputW619_1652.
(24) 3-Oxohexanoyl-CoA <=> Butanoyl-CoA + Acetyl-CoA. Acetyl-CoA + Butanoyl-CoA <=> CoA + 3-Oxohexanoyl-CoA (R01177, EC 2.3.1.16, 2.3.1.9). Catalysed by acetyl-CoA C-acetyltransferase: PputW619_0803, PputW619_2050, PputW619_2196, PputW619_3456, PputW619_4582; acetyl-CoA acyltransferase: PputW619_1653, PputW619_3344.
(25) Butanoyl-CoA <=> Crotonoyl-CoA. Butanoyl-CoA + FAD <=> FADH2 + Crotonoyl-CoA (R01175, EC 1.3.3.6, 1.3.8.1, 1.3.8.7, 1.3.99.-). Catalysed by acyl-CoA oxidase: PputW619_4651; butyryl-CoA dehydrogenase: PputW619_3455; acyl-CoA dehydrogenase: PputW619_3046, PputW619_3063, PputW619_3347; acyl-CoA dehydrogenase: PputW619_1503.
(26) Crotonoyl-CoA <=> (S)-3-Hydroxybutanoyl-CoA. (S)-3-Hydroxybutanoyl-CoA <=> Crotonoyl-CoA + H2O (R03026, EC 4.2.1.17). Catalysed by enoyl-CoA hydratase: PputW619_2625, PputW619_3454; 3-hydroxyacyl-CoA dehydrogenase / enoyl-CoA hydratase / 3-hydroxybutyryl-CoA epimerase / enoyl-CoA isomerase: PputW619_1652.
(27) (S)-3-Hydroxybutanoyl-CoA <=> Acetoacetyl-CoA. (S)-3-Hydroxybutanoyl-CoA + NAD+ <=> Acetoacetyl-CoA + NADH + H+ (R01975, EC 1.1.1.35). Catalysed by 3-hydroxyacyl-CoA dehydrogenase / enoyl-CoA hydratase / 3-hydroxybutyryl-CoA epimerase / enoyl-CoA isomerase: PputW619_1652.
(28) Acetoacetyl-CoA <=> Acetyl-CoA. 2 Acetyl-CoA <=> CoA + Acetoacetyl-CoA (R00238, EC 2.3.1.16, 2.3.1.9). Catalysed by acetyl-CoA C-acetyltransferase: PputW619_0803, PputW619_2050, PputW619_2196, PputW619_3456, PputW619_4582; acetyl-CoA acyltransferase: PputW619_1653, PputW619_3344.

## Citrate cycle (TCA cycle, Krebs cycle) (module M00009, complete in this genome)
(1) Acetyl-CoA + Oxaloacetate <=> Citrate. Citrate + CoA <=> Acetyl-CoA + H2O + Oxaloacetate (R00351, EC 2.3.3.1, 2.3.3.5). Catalysed by citrate synthase: PputW619_3517; 2-methylcitrate synthase: PputW619_1776.
(2) Citrate <=> Isocitrate. Citrate <=> cis-Aconitate + H2O (R01325, EC 4.2.1.3). Catalysed by aconitate hydratase 2 / 2-methylisocitrate dehydratase: PputW619_1780; aconitate hydratase A / 2-methylisocitrate dehydratase: PputW619_1631. Then: Isocitrate <=> cis-Aconitate + H2O (R01900, EC 4.2.1.3). Catalysed by aconitate hydratase 2 / 2-methylisocitrate dehydratase: PputW619_1780; aconitate hydratase A / 2-methylisocitrate dehydratase: PputW619_1631. Alternatively: Citrate <=> Isocitrate (R01324, EC 4.2.1.3). Catalysed by aconitate hydratase 2 / 2-methylisocitrate dehydratase: PputW619_1780; aconitate hydratase A / 2-methylisocitrate dehydratase: PputW619_1631.
(3) Isocitrate <=> 2-Oxoglutarate. Isocitrate + NADP+ <=> Oxalosuccinate + NADPH + H+ (R01899, EC 1.1.1.42). Catalysed by isocitrate dehydrogenase: PputW619_3415, PputW619_3416. Then: Oxalosuccinate <=> 2-Oxoglutarate + CO2 (R00268, EC 1.1.1.42). Catalysed by isocitrate dehydrogenase: PputW619_3415, PputW619_3416. Alternatively: Isocitrate + NADP+ <=> 2-Oxoglutarate + CO2 + NADPH + H+ (R00267, EC 1.1.1.42). Catalysed by isocitrate dehydrogenase: PputW619_3415, PputW619_3416.
(4) 2-Oxoglutarate + Enzyme N6-(lipoyl)lysine => [Dihydrolipoyllysine-residue succinyltransferase] S-succinyldihydrolipoyllysine. 2-Oxoglutarate + Thiamin diphosphate <=> 3-Carboxy-1-hydroxypropyl-ThPP + CO2 (R00621, EC 1.2.4.2). Catalysed by 2-oxoglutarate dehydrogenase E1 component: PputW619_3512. Then: 3-Carboxy-1-hydroxypropyl-ThPP + Enzyme N6-(lipoyl)lysine <=> [Dihydrolipoyllysine-residue succinyltransferase] S-succinyldihydrolipoyllysine + Thiamin diphosphate (R03316, EC 1.2.4.2). Catalysed by 2-oxoglutarate dehydrogenase E1 component: PputW619_3512. Alternatively: 2-Oxoglutarate + Enzyme N6-(lipoyl)lysine <=> [Dihydrolipoyllysine-residue succinyltransferase] S-succinyldihydrolipoyllysine + CO2 (R01700, EC 1.2.4.2). Catalysed by 2-oxoglutarate dehydrogenase E1 component: PputW619_3512.
(5) [Dihydrolipoyllysine-residue succinyltransferase] S-succinyldihydrolipoyllysine => Succinyl-CoA + Enzyme N6-(dihydrolipoyl)lysine. Succinyl-CoA + Enzyme N6-(dihydrolipoyl)lysine <=> CoA + [Dihydrolipoyllysine-residue succinyltransferase] S-succinyldihydrolipoyllysine (R02570, EC 2.3.1.61). Catalysed by 2-oxoglutarate dehydrogenase E2 component (dihydrolipoamide succinyltransferase): PputW619_3511.
(6) Enzyme N6-(dihydrolipoyl)lysine <=> Enzyme N6-(lipoyl)lysine. Enzyme N6-(dihydrolipoyl)lysine + NAD+ <=> Enzyme N6-(lipoyl)lysine + NADH + H+ (R07618, EC 1.8.1.4). Catalysed by dihydrolipoyl dehydrogenase: PputW619_3510, PputW619_3745, PputW619_5145.
(7) Succinyl-CoA <=> Succinate. ATP + Succinate + CoA <=> ADP + Orthophosphate + Succinyl-CoA (R00405, EC 6.2.1.5). Catalysed by succinyl-CoA synthetase alpha subunit: PputW619_3508; succinyl-CoA synthetase beta subunit: PputW619_3509. Alternatively: Succinyl-CoA + Acetate <=> Acetyl-CoA + Succinate (R10343, EC 2.8.3.18). Catalysed by succinyl-CoA:acetate CoA-transferase: PputW619_5073.
(8) Succinate <=> Fumarate. Quinone + Succinate <=> Hydroquinone + Fumarate (R02164, EC 1.3.5.1). Catalysed by succinate dehydrogenase flavoprotein subunit: PputW619_3514; succinate dehydrogenase iron-sulfur subunit: PputW619_3513; succinate dehydrogenase cytochrome b subunit: PputW619_3516; succinate dehydrogenase membrane anchor subunit: PputW619_3515.
(9) Fumarate <=> (S)-Malate. (S)-Malate <=> Fumarate + H2O (R01082, EC 4.2.1.2). Catalysed by fumarate hydratase, class I: PputW619_1000; fumarate hydratase, class II: PputW619_1362, PputW619_4271.
(10) (S)-Malate <=> Oxaloacetate. (S)-Malate + Quinone <=> Oxaloacetate + Hydroquinone (R00361, EC 1.1.5.4). Catalysed by malate dehydrogenase (quinone): PputW619_3915, PputW619_4438.

## De novo purine biosynthesis, PRPP + glutamine => IMP (module M00048, complete in this genome)
(1) 5-Phospho-alpha-D-ribose 1-diphosphate + L-Glutamine <=> 5-Phosphoribosylamine. 5-Phosphoribosylamine + Diphosphate + L-Glutamate <=> L-Glutamine + 5-Phospho-alpha-D-ribose 1-diphosphate + H2O (R01072, EC 2.4.2.14). Catalysed by amidophosphoribosyltransferase: PputW619_1561.
(2) 5-Phosphoribosylamine <=> 5'-Phosphoribosylglycinamide. ATP + 5-Phosphoribosylamine + Glycine <=> ADP + Orthophosphate + 5'-Phosphoribosylglycinamide (R04144, EC 6.3.4.13). Catalysed by phosphoribosylamine---glycine ligase: PputW619_4613.
(3) 5'-Phosphoribosylglycinamide <=> 5'-Phosphoribosyl-N-formylglycinamide. 10-Formyltetrahydrofolate + 5'-Phosphoribosylglycinamide <=> Tetrahydrofolate + 5'-Phosphoribosyl-N-formylglycinamide (R04325, EC 2.1.2.2). Catalysed by phosphoribosylglycinamide formyltransferase 1: PputW619_1222. Alternatively: Formate + ATP + 5'-Phosphoribosylglycinamide <=> ADP + Orthophosphate + 5'-Phosphoribosyl-N-formylglycinamide (R06974, EC 6.3.1.21). Catalysed by phosphoribosylglycinamide formyltransferase 2: PputW619_4162.
(4) 5'-Phosphoribosyl-N-formylglycinamide <=> 2-(Formamido)-N1-(5'-phosphoribosyl)acetamidine. ATP + 5'-Phosphoribosyl-N-formylglycinamide + L-Glutamine + H2O <=> ADP + Orthophosphate + 2-(Formamido)-N1-(5'-phosphoribosyl)acetamidine + L-Glutamate (R04463, EC 6.3.5.3). Catalysed by phosphoribosylformylglycinamidine synthase: PputW619_4189.
(5) 2-(Formamido)-N1-(5'-phosphoribosyl)acetamidine <=> Aminoimidazole ribotide. ATP + 2-(Formamido)-N1-(5'-phosphoribosyl)acetamidine <=> ADP + Orthophosphate + Aminoimidazole ribotide (R04208, EC 6.3.3.1). Catalysed by phosphoribosylformylglycinamidine cyclo-ligase: PputW619_1223.
(6) Aminoimidazole ribotide <=> 5-Carboxyamino-1-(5-phospho-D-ribosyl)imidazole. ATP + Aminoimidazole ribotide + HCO3- <=> ADP + Orthophosphate + 5-Carboxyamino-1-(5-phospho-D-ribosyl)imidazole (R07404, EC 6.3.4.18). Catalysed by 5-(carboxyamino)imidazole ribonucleotide synthase: PputW619_0139.
(7) 5-Carboxyamino-1-(5-phospho-D-ribosyl)imidazole <=> 1-(5-Phospho-D-ribosyl)-5-amino-4-imidazolecarboxylate (R07405, EC 5.4.99.18). Catalysed by 5-(carboxyamino)imidazole ribonucleotide mutase: PputW619_0138.
(8) 1-(5-Phospho-D-ribosyl)-5-amino-4-imidazolecarboxylate <=> 1-(5'-Phosphoribosyl)-5-amino-4-(N-succinocarboxamide)-imidazole. ATP + 1-(5-Phospho-D-ribosyl)-5-amino-4-imidazolecarboxylate + L-Aspartate <=> ADP + Orthophosphate + 1-(5'-Phosphoribosyl)-5-amino-4-(N-succinocarboxamide)-imidazole (R04591, EC 6.3.2.6). Catalysed by phosphoribosylaminoimidazole-succinocarboxamide synthase: PputW619_3972.
(9) 1-(5'-Phosphoribosyl)-5-amino-4-(N-succinocarboxamide)-imidazole <=> 1-(5'-Phosphoribosyl)-5-amino-4-imidazolecarboxamide. 1-(5'-Phosphoribosyl)-5-amino-4-(N-succinocarboxamide)-imidazole <=> Fumarate + 1-(5'-Phosphoribosyl)-5-amino-4-imidazolecarboxamide (R04559, EC 4.3.2.2). Catalysed by adenylosuccinate lyase: PputW619_3420.
(10) 1-(5'-Phosphoribosyl)-5-amino-4-imidazolecarboxamide <=> 1-(5'-Phosphoribosyl)-5-formamido-4-imidazolecarboxamide. 10-Formyltetrahydrofolate + 1-(5'-Phosphoribosyl)-5-amino-4-imidazolecarboxamide <=> Tetrahydrofolate + 1-(5'-Phosphoribosyl)-5-formamido-4-imidazolecarboxamide (R04560, EC 2.1.2.3). Catalysed by phosphoribosylaminoimidazolecarboxamide formyltransferase / IMP cyclohydrolase: PputW619_4612.
(11) 1-(5'-Phosphoribosyl)-5-formamido-4-imidazolecarboxamide <=> IMP. IMP + H2O <=> 1-(5'-Phosphoribosyl)-5-formamido-4-imidazolecarboxamide (R01127, EC 3.5.4.10). Catalysed by phosphoribosylaminoimidazolecarboxamide formyltransferase / IMP cyclohydrolase: PputW619_4612.

## Pentose phosphate pathway (Pentose phosphate cycle) (module M00004, complete in this genome)
(1) beta-D-Glucose 6-phosphate <=> D-Glucono-1,5-lactone 6-phosphate. beta-D-Glucose 6-phosphate + NADP+ <=> D-Glucono-1,5-lactone 6-phosphate + NADPH + H+ (R02736, EC 1.1.1.363, 1.1.1.49). Catalysed by glucose-6-phosphate 1-dehydrogenase: PputW619_1831, PputW619_4202, PputW619_5128. Alternatively: beta-D-Glucose 6-phosphate + NAD+ <=> D-Glucono-1,5-lactone 6-phosphate + NADH + H+ (R10907, EC 1.1.1.363). Catalysed by glucose-6-phosphate 1-dehydrogenase: PputW619_1831, PputW619_4202, PputW619_5128.
(2) D-Glucono-1,5-lactone 6-phosphate <=> 6-Phospho-D-gluconate. D-Glucono-1,5-lactone 6-phosphate + H2O <=> 6-Phospho-D-gluconate (R02035, EC 3.1.1.31). Catalysed by 6-phosphogluconolactonase: PputW619_4201; 6-phosphogluconolactonase: PputW619_1581, PputW619_3282.
(3) 6-Phospho-D-gluconate <=> D-Ribulose 5-phosphate. 6-Phospho-D-gluconate + NADP+ <=> D-Ribulose 5-phosphate + CO2 + NADPH + H+ (R01528, EC 1.1.1.44). Catalysed by 6-phosphogluconate dehydrogenase: PputW619_1830. Alternatively: 6-Phospho-D-gluconate + NAD+ <=> D-Ribulose 5-phosphate + CO2 + NADH + H+ (R10221, EC 1.1.1.343). Catalysed by 6-phosphogluconate dehydrogenase: PputW619_1830.
(4) D-Ribulose 5-phosphate <=> D-Xylulose 5-phosphate (R01529, EC 5.1.3.1). Catalysed by ribulose-phosphate 3-epimerase: PputW619_4787.
(5) From the product of step 3: D-Ribulose 5-phosphate <=> D-Ribose 5-phosphate. D-Ribose 5-phosphate <=> D-Ribulose 5-phosphate (R01056, EC 5.3.1.6). Catalysed by ribose 5-phosphate isomerase A: PputW619_0315.
(6) D-Ribose 5-phosphate + D-Xylulose 5-phosphate <=> Sedoheptulose 7-phosphate + D-Glyceraldehyde 3-phosphate. Sedoheptulose 7-phosphate + D-Glyceraldehyde 3-phosphate <=> D-Ribose 5-phosphate + D-Xylulose 5-phosphate (R01641, EC 2.2.1.1). Catalysed by transketolase: PputW619_0501, PputW619_2613, PputW619_2614.
(7) Sedoheptulose 7-phosphate + D-Glyceraldehyde 3-phosphate <=> D-Erythrose 4-phosphate + D-Fructose 6-phosphate (R08575, EC 2.2.1.2). Catalysed by transaldolase: PputW619_1685.
(8) D-Erythrose 4-phosphate + D-Xylulose 5-phosphate <=> D-Fructose 6-phosphate + D-Glyceraldehyde 3-phosphate. D-Fructose 6-phosphate + D-Glyceraldehyde 3-phosphate <=> D-Erythrose 4-phosphate + D-Xylulose 5-phosphate (R01067, EC 2.2.1.1). Catalysed by transketolase: PputW619_0501, PputW619_2613, PputW619_2614.
(9) D-Fructose 6-phosphate <=> alpha-D-Glucose 6-phosphate. alpha-D-Glucose 6-phosphate <=> D-Fructose 6-phosphate (R13199, EC 5.3.1.9). Catalysed by glucose-6-phosphate isomerase: PputW619_0732.
(10) alpha-D-Glucose 6-phosphate <=> beta-D-Glucose 6-phosphate (R02739, EC 5.1.3.15, 5.3.1.9). Catalysed by glucose-6-phosphate 1-epimerase: PputW619_0142; glucose-6-phosphate isomerase: PputW619_0732.

## Valine/isoleucine biosynthesis, pyruvate => valine / 2-oxobutanoate => isoleucine (module M00019, complete in this genome)
(1) Pyruvate <=> (S)-2-Acetolactate. (S)-2-Acetolactate + CO2 <=> 2 Pyruvate (R00226, EC 2.2.1.6). Catalysed by acetolactate synthase I/II/III large subunit: PputW619_0754, PputW619_1035, PputW619_1174; acetolactate synthase I/III small subunit: PputW619_0755.
(2) (S)-2-Acetolactate <=> 3-Hydroxy-3-methyl-2-oxobutanoic acid (R05071, EC 1.1.1.86). Catalysed by ketol-acid reductoisomerase: PputW619_0756.
(3) 3-Hydroxy-3-methyl-2-oxobutanoic acid => (R)-2,3-Dihydroxy-3-methylbutanoate. (R)-2,3-Dihydroxy-3-methylbutanoate + NADP+ <=> 3-Hydroxy-3-methyl-2-oxobutanoic acid + NADPH + H+ (R04440, EC 1.1.1.86). Catalysed by ketol-acid reductoisomerase: PputW619_0756.
* Alternative to steps 2-3: (S)-2-Acetolactate => (R)-2,3-Dihydroxy-3-methylbutanoate. (R)-2,3-Dihydroxy-3-methylbutanoate + NADP+ <=> (S)-2-Acetolactate + NADPH + H+ (R04439, EC 1.1.1.86). Catalysed by ketol-acid reductoisomerase: PputW619_0756.
(4) (R)-2,3-Dihydroxy-3-methylbutanoate <=> 3-Methyl-2-oxobutanoic acid. (R)-2,3-Dihydroxy-3-methylbutanoate <=> 3-Methyl-2-oxobutanoic acid + H2O (R04441, EC 4.2.1.9). Catalysed by dihydroxy-acid dehydratase: PputW619_0336.
(5) 3-Methyl-2-oxobutanoic acid <=> L-Valine. L-Valine + 2-Oxoglutarate <=> 3-Methyl-2-oxobutanoic acid + L-Glutamate (R01214, EC 2.6.1.42). Catalysed by branched-chain amino acid aminotransferase: PputW619_2410.
(6) New starting compound: 2-Oxobutanoate <=> (S)-2-Aceto-2-hydroxybutanoate. Pyruvate + 2-Oxobutanoate <=> (S)-2-Aceto-2-hydroxybutanoate + CO2 (R08648, EC 2.2.1.6). Catalysed by acetolactate synthase I/II/III large subunit: PputW619_0754, PputW619_1035, PputW619_1174; acetolactate synthase I/III small subunit: PputW619_0755.
(7) (S)-2-Aceto-2-hydroxybutanoate <=> (R)-3-Hydroxy-3-methyl-2-oxopentanoate (R05069, EC 1.1.1.86). Catalysed by ketol-acid reductoisomerase: PputW619_0756.
(8) (R)-3-Hydroxy-3-methyl-2-oxopentanoate => (R)-2,3-Dihydroxy-3-methylpentanoate. (R)-2,3-Dihydroxy-3-methylpentanoate + NADP+ <=> (R)-3-Hydroxy-3-methyl-2-oxopentanoate + NADPH + H+ (R05068, EC 1.1.1.86). Catalysed by ketol-acid reductoisomerase: PputW619_0756.
(9) (R)-2,3-Dihydroxy-3-methylpentanoate <=> (S)-3-Methyl-2-oxopentanoic acid. (R)-2,3-Dihydroxy-3-methylpentanoate <=> (S)-3-Methyl-2-oxopentanoic acid + H2O (R05070, EC 4.2.1.9). Catalysed by dihydroxy-acid dehydratase: PputW619_0336.
(10) (S)-3-Methyl-2-oxopentanoic acid <=> L-Isoleucine. L-Isoleucine + 2-Oxoglutarate <=> (S)-3-Methyl-2-oxopentanoic acid + L-Glutamate (R02199, EC 2.6.1.42). Catalysed by branched-chain amino acid aminotransferase: PputW619_2410.

## Heme biosynthesis, plants and bacteria, glutamate => heme (module M00121, complete in this genome)
(1) L-Glutamate <=> L-Glutamyl-tRNA(Glu). tRNA(Glu) + L-Glutamate + ATP <=> L-Glutamyl-tRNA(Glu) + Diphosphate + AMP (R05578, EC 6.1.1.17). Catalysed by glutamyl-tRNA synthetase: PputW619_1540.
(2) L-Glutamyl-tRNA(Glu) <=> (S)-4-Amino-5-oxopentanoate. L-Glutamyl-tRNA(Glu) + NADPH + H+ <=> (S)-4-Amino-5-oxopentanoate + tRNA(Glu) + NADP+ (R04109, EC 1.2.1.70). Catalysed by glutamyl-tRNA reductase: PputW619_4457.
(3) (S)-4-Amino-5-oxopentanoate <=> 5-Aminolevulinate. 5-Aminolevulinate <=> (S)-4-Amino-5-oxopentanoate (R02272, EC 5.4.3.8). Catalysed by glutamate-1-semialdehyde 2,1-aminomutase: PputW619_0636.
(4) 5-Aminolevulinate <=> Porphobilinogen. 2 5-Aminolevulinate <=> Porphobilinogen + 2 H2O (R00036, EC 4.2.1.24). Catalysed by porphobilinogen synthase: PputW619_2111.
